AGORA2 Lactobacillus paracasei Zhang: Sulfur metabolism
Organism: Lactobacillus paracasei Zhang
6 reactions and 11 genes.
Reactions are grouped by the subsystem they have in other AGORA2 strains.

1. S-Alkyl-L-cysteine S-oxide alkyl-sulfenate-lyase (ACOASL)
   S-Alkyl-L-cysteine S-oxide <=> 2-aminoacrylic acid + Alkyl sulfenate  (cytoplasm)
   Genes: LCAZH_RS04135 or WP_013245461.1

2. thiol-containing-reductant:hydroperoxide oxidoreductase (H2O2OR)
   2 Aryl thiol + Hydroperoxide <=> Water + alcohol + Oxidized thiol-containing reductant (R-S-S-R)  (cytoplasm)
   Genes: WP_003567571.1

3. 2-mercaptoethanesulfonate,acetoacetate:NADP+ oxidoreductase (MESAAOR)
   Acetoacetate + Coenzyme M + Nicotinamide adenine dinucleotide phosphate <=> Carbon dioxide + Nicotinamide adenine dinucleotide phosphate - reduced + 2-(2-Oxopropylthio)ethanesulfonate  (cytoplasm)
   Genes: WP_003564228.1

4. S-Methyl-3-phospho-1-thio-D-glycerate phosphohydrolase (MPTGPH)
   Water + S-Methyl-3-phospho-1-thio-D-glycerate <=> proton + S-Methyl-1-thio-D-glycerate + hydrogenphosphate  (cytoplasm)
   Genes: LCAZH_RS03480

5. Thioredoxin reductase (EC 1.8.1.9) (TRDRr)
   proton + Nicotinamide adenine dinucleotide phosphate - reduced + Oxidized thioredoxin <=> Nicotinamide adenine dinucleotide phosphate + Reduced thioredoxin  (cytoplasm)
   Genes: LCAZH_RS04405 or LCAZH_RS03815

6. Thiosulfate thiol sulfurtransferase (TSULST)
   2 Reduced glutathione + thiosulfate(2-) <=> Oxidized glutathione + Hydrogen sulfide + Sulfite  (cytoplasm)
   Genes: WP_003565006.1 or LCAZH_RS06190 or WP_003565195.1 or WP_003570154.1